workspaceWorkingMsiModel25Aug (franciscozorrilla/Chalmers-iGEM2018): Cholesterol biosynthesis 1 (Bloch pathway)
Organism: an organism or community that the file does not name
30 reactions.

1. HMR_1440, EC 1.1.1.34
   2 m02039c + m02131c + 2 m02555c → m00167c + m01597c + 2 m02554c

2. HMR_1445, EC 2.7.1.36
   m00167c + m01371c → m00165c + m01285c

3. HMR_1448, EC 2.7.4.2
   m00165c + m01371c ⇌ m00164c + m01285c

4. HMR_1451, EC 4.1.1.33
   m00164c + m01371c → m01285c + m01596c + m02187c + m02751c

5. HMR_1454, EC 5.3.3.2
   m02187c → m01706c

6. HMR_1457, EC 2.5.1.1, 2.5.1.10, 2.5.1.29
   m01706c + m02187c → m01953c + m02759c

7. HMR_1460, EC 2.5.1.1, 2.5.1.10, 2.5.1.29
   m01953c + m02187c → m01806c + m02759c

8. Farnesyl-Diphosphate:Farnesyl-Diphosphate Farnesyltransferase, EC 2.5.1.21
   2 m01806c ⇌ m02759c + m02764c

9. Presqualene-Diphosphate Diphosphate-Lyase (Reducing, Squalene-Forming), EC 2.5.1.21
   m02039c + m02555c + m02764c → m02554c + m02759c + m02933c

10. 3Beta-Hydroxysteroid-4Alpha-Carboxylate 3-Dehydrogenase (Decarboxylating), EC 1.1.1.170
   m00953c + m02554c → m00809c + m01596c + m02039c + m02555c

11. 3Beta-Hydroxysteroid 3-Dehydrogenase, EC 1.1.1.270
   m00809c + m02039c + m02555c → m00968c + m02554c

12. Methylsterol Monooxygenase, EC 1.14.13.72
   m00968c + m02039c + m02555c + m02630c → m00963c + m02040c + m02554c

13. Methylsterol Monooxygenase, EC 1.14.13.72
   m00963c + m02039c + m02555c + m02630c → m00959c + 2 m02040c + m02554c

14. Methylsterol Monooxygenase, EC 1.14.13.72
   m00959c + m02039c + m02555c + m02630c → m00955c + m02040c + m02554c

15. 3Beta-Hydroxysteroid-4Alpha-Carboxylate 3-Dehydrogenase (Decarboxylating), EC 1.1.1.170
   m00955c + m02554c → m01067c + m01596c + m02039c + m02555c

16. 3Beta-Hydroxysteroid 3-Dehydrogenase, EC 1.1.1.270
   m01067c + m02039c + m02555c → m02554c + m03158c

17. HMR_1512, EC 5.3.3.5
   m03158c → m01066c

18. HMR 1516, EC 1.14.21.6
   m01066c + m02039c + m02555c + m02630c → m01189c + 2 m02040c + m02554c

19. HMR_1519, EC 1.3.1.21
   m01189c + m02039c + m02555c → m01675c + m02554c

20. HMR_1526, EC 1.3.1.72
   m01675c + m02039c + m02555c → m01450c + m02554c

21. HMR_1470, EC 1.14.13.132
   m02039c + m02555c + m02630c + m02933c → m02040c + m02554c + m02932c

22. HMR_1473, EC 5.4.99.7
   m02932c → m02336c

23. Sterol 14Alpha-Demethylase, EC 1.14.13.70
   m02039c + m02336c + m02555c + m02630c → m00939c + m02040c + m02554c

24. Sterol 14Alpha-Demethylase, EC 1.14.13.70
   m00939c + m02039c + m02555c + m02630c → m00937c + 2 m02040c + m02554c

25. Sterol 14Alpha-Demethylase, EC 1.14.13.70
   m00937c + m02039c + m02555c + m02630c → m00941c + m01833c + m02040c + m02554c

26. HMR_1484, EC 1.3.1.70
   m00941c + m02039c + m02555c → m00367c + m02554c

27. Methylsterol Monooxygenase, EC 1.14.13.72
   m00367c + m02039c + m02555c + m02630c → m00961c + m02040c + m02554c

28. Methylsterol Monooxygenase, EC 1.14.13.72
   m00961c + m02039c + m02555c + m02630c → m00957c + 2 m02040c + m02554c

29. Methylsterol Monooxygenase, EC 1.14.13.72
   m00957c + m02039c + m02555c + m02630c → m00953c + m02040c + m02554c

30. HMR_1496, EC 1.1.1.170
   m00953c + m02552c → m00809c + m01596c + m02039c + m02553c